Pathway: Carbon metabolism - Kosmotoga olearia
KEGG pathway kol01200
Organism: Kosmotoga olearia (Prokaryotes > Bacteria > Thermotogota > Kosmotoga)
Genes are placed on KEGG's reference pathway by orthology. The organism may not use every step.
Class: Pathway map

[Glycolysis (Embden-Meyerhof pathway), glucose => pyruvate (module M00001, complete in this genome)]
1) alpha-D-Glucose => alpha-D-Glucose 6-phosphate. ATP + alpha-D-Glucose <=> ADP + alpha-D-Glucose 6-phosphate (R01786, EC 2.7.1.2). Catalysed by glucokinase: Kole_1176, Kole_1870.
2) alpha-D-Glucose 6-phosphate <=> D-Fructose 6-phosphate (R13199, EC 5.3.1.9). Catalysed by glucose-6-phosphate isomerase: Kole_0178.
3) D-Fructose 6-phosphate => D-Fructose 1,6-bisphosphate. ATP + D-Fructose 6-phosphate <=> ADP + D-Fructose 1,6-bisphosphate (R00756, EC 2.7.1.11). Catalysed by 6-phosphofructokinase 1: Kole_1624; 6-phosphofructokinase 2: Kole_0851; ATP-dependent phosphofructokinase / diphosphate-dependent phosphofructokinase: Kole_1014, Kole_1696.
4) D-Fructose 1,6-bisphosphate <=> Glycerone phosphate + D-Glyceraldehyde 3-phosphate (R01068, EC 4.1.2.13). Catalysed by fructose-bisphosphate aldolase, class II: Kole_1652.
5) Glycerone phosphate <=> D-Glyceraldehyde 3-phosphate. D-Glyceraldehyde 3-phosphate <=> Glycerone phosphate (R01015, EC 5.3.1.1). Catalysed by triosephosphate isomerase (TIM): Kole_2022.
6) D-Glyceraldehyde 3-phosphate <=> 3-Phospho-D-glyceroyl phosphate. D-Glyceraldehyde 3-phosphate + Orthophosphate + NAD+ <=> 3-Phospho-D-glyceroyl phosphate + NADH + H+ (R01061, EC 1.2.1.12, 1.2.1.59). Catalysed by glyceraldehyde 3-phosphate dehydrogenase (phosphorylating): Kole_2020; glyceraldehyde-3-phosphate dehydrogenase (NAD(P)+) (phosphorylating): Kole_0996. Alternatively: D-Glyceraldehyde 3-phosphate + Orthophosphate + NADP+ <=> 3-Phospho-D-glyceroyl phosphate + NADPH + H+ (R01063, EC 1.2.1.59). Catalysed by glyceraldehyde-3-phosphate dehydrogenase (NAD(P)+) (phosphorylating): Kole_0996.
7) 3-Phospho-D-glyceroyl phosphate <=> 3-Phospho-D-glycerate. ATP + 3-Phospho-D-glycerate <=> ADP + 3-Phospho-D-glyceroyl phosphate (R01512, EC 2.7.2.3). Catalysed by phosphoglycerate kinase: Kole_0995, Kole_2021.
8) 3-Phospho-D-glycerate <=> 2-Phospho-D-glycerate. 2-Phospho-D-glycerate <=> 3-Phospho-D-glycerate (R01518, EC 5.4.2.11, 5.4.2.12). Catalysed by 2,3-bisphosphoglycerate-dependent phosphoglycerate mutase: Kole_0519; 2,3-bisphosphoglycerate-independent phosphoglycerate mutase: Kole_1526.
9) 2-Phospho-D-glycerate <=> Phosphoenolpyruvate. 2-Phospho-D-glycerate <=> Phosphoenolpyruvate + H2O (R00658, EC 4.2.1.11). Catalysed by enolase 1/2/3: Kole_1705.
10) Phosphoenolpyruvate => Pyruvate. ATP + Pyruvate <=> ADP + Phosphoenolpyruvate (R00200, EC 2.7.1.40). Catalysed by pyruvate kinase: Kole_0918, Kole_1625.

[Pentose phosphate pathway, non-oxidative phase, fructose-6P => ribose-5P (module M00007, complete in this genome)]
1) D-Fructose 6-phosphate + D-Glyceraldehyde 3-phosphate <=> D-Erythrose 4-phosphate + D-Xylulose 5-phosphate (R01067, EC 2.2.1.1). Catalysed by transketolase: Kole_0893, Kole_0992, Kole_0993.
2) D-Erythrose 4-phosphate + D-Fructose 6-phosphate <=> Sedoheptulose 7-phosphate + D-Glyceraldehyde 3-phosphate. Sedoheptulose 7-phosphate + D-Glyceraldehyde 3-phosphate <=> D-Erythrose 4-phosphate + D-Fructose 6-phosphate (R08575, EC 2.2.1.2). Catalysed by transaldolase: Kole_1872.
3) Sedoheptulose 7-phosphate + D-Glyceraldehyde 3-phosphate <=> D-Ribose 5-phosphate + D-Xylulose 5-phosphate (R01641, EC 2.2.1.1). Catalysed by transketolase: Kole_0893, Kole_0992, Kole_0993.
4) D-Xylulose 5-phosphate <=> D-Ribulose 5-phosphate. D-Ribulose 5-phosphate <=> D-Xylulose 5-phosphate (R01529, EC 5.1.3.1). Catalysed by ribulose-phosphate 3-epimerase: Kole_1941.
5) D-Ribulose 5-phosphate <=> D-Ribose 5-phosphate. D-Ribose 5-phosphate <=> D-Ribulose 5-phosphate (R01056, EC 5.3.1.6). Catalysed by ribose 5-phosphate isomerase B: Kole_0020.

[Glycine cleavage system (module M00621, complete in this genome)]
1) Glycine + Lipoylprotein <=> [Protein]-S8-aminomethyldihydrolipoyllysine + CO2 (R03425, EC 1.4.4.2). Catalysed by glycine cleavage system P protein (glycine dehydrogenase) subunit 1: Kole_1620; glycine cleavage system P protein (glycine dehydrogenase) subunit 2: Kole_1619.
2) [Protein]-S8-aminomethyldihydrolipoyllysine + Tetrahydrofolate <=> Dihydrolipoylprotein + 5,10-Methylenetetrahydrofolate + Ammonia (R04125, EC 2.1.2.10). Catalysed by glycine cleavage system T protein (aminomethyltransferase): Kole_1622.
3) Dihydrolipoylprotein => Lipoylprotein. Dihydrolipoylprotein + NAD+ <=> Lipoylprotein + NADH + H+ (R03815, EC 1.8.1.4). Catalysed by dihydrolipoyl dehydrogenase: Kole_1390.
4) From the substrate of step 2: Glycine + Tetrahydrofolate => Ammonia + 5,10-Methylenetetrahydrofolate. Glycine + Tetrahydrofolate + NAD+ <=> 5,10-Methylenetetrahydrofolate + Ammonia + CO2 + NADH + H+ (R01221, EC 1.4.1.27). Catalysed by glycine cleavage system P protein (glycine dehydrogenase) subunit 1: Kole_1620; glycine cleavage system P protein (glycine dehydrogenase) subunit 2: Kole_1619; dihydrolipoyl dehydrogenase: Kole_1390; glycine cleavage system T protein (aminomethyltransferase): Kole_1622; glycine cleavage system H protein: Kole_1621.

[Cysteine biosynthesis, serine => cysteine (module M00021, complete in this genome)]
1) L-Serine => O-Acetyl-L-serine. L-Serine + Acetyl-CoA <=> O-Acetyl-L-serine + CoA (R00586, EC 2.3.1.30). Catalysed by serine O-acetyltransferase: Kole_1345.
2) O-Acetyl-L-serine + Hydrogen sulfide => L-Cysteine. O-Acetyl-L-serine + Hydrogen sulfide <=> L-Cysteine + Acetate (R00897, EC 2.5.1.47). Catalysed by cysteine synthase: Kole_1344, Kole_2086.

[Phosphate acetyltransferase-acetate kinase pathway, acetyl-CoA => acetate (module M00579, complete in this genome)]
1) Acetyl-CoA <=> Acetyl phosphate. Acetyl-CoA + Orthophosphate <=> CoA + Acetyl phosphate (R00230, EC 2.3.1.8). Catalysed by putative phosphotransacetylase: Kole_0239.
2) Acetyl phosphate <=> Acetate. ATP + Acetate <=> ADP + Acetyl phosphate (R00315, EC 2.7.2.1). Catalysed by acetate kinase: Kole_1651.

[Reductive pentose phosphate cycle (Calvin cycle) (module M00165, partly present)]
1) CO2 + D-Ribulose 1,5-bisphosphate => 3-Phospho-D-glycerate. Reaction R00024. No gene is listed for this step.
2) 3-Phospho-D-glycerate <=> 3-Phospho-D-glyceroyl phosphate. Reaction R01512 (Kole_0995, Kole_2021), as in step 7 of module M00001.
3) 3-Phospho-D-glyceroyl phosphate <=> D-Glyceraldehyde 3-phosphate. Reaction R01061 (Kole_2020, Kole_0996), as in step 6 of module M00001. Alternatively: Reaction R01063 (Kole_0996), as in step 6 of module M00001.
4) D-Glyceraldehyde 3-phosphate <=> Glycerone phosphate. Reaction R01015 (Kole_2022), as in step 5 of module M00001.
5) D-Glyceraldehyde 3-phosphate + Glycerone phosphate <=> D-Fructose 1,6-bisphosphate. Reaction R01068 (Kole_1652), as in step 4 of module M00001.
6) D-Fructose 1,6-bisphosphate => D-Fructose 6-phosphate. D-Fructose 1,6-bisphosphate + H2O <=> D-Fructose 6-phosphate + Orthophosphate (R00762, EC 3.1.3.11). Catalysed by fructose-1,6-bisphosphatase II: Kole_0646.
7) D-Fructose 6-phosphate + D-Glyceraldehyde 3-phosphate <=> D-Erythrose 4-phosphate + D-Xylulose 5-phosphate. Reaction R01067 (Kole_0893, Kole_0992, Kole_0993), as in step 1 of module M00007.
8) D-Erythrose 4-phosphate + Glycerone phosphate => Sedoheptulose 1,7-bisphosphate. Sedoheptulose 1,7-bisphosphate <=> Glycerone phosphate + D-Erythrose 4-phosphate (R01829, EC 4.1.2.13). Catalysed by fructose-bisphosphate aldolase, class II: Kole_1652.
9) From the product of step 7: D-Erythrose 4-phosphate + D-Fructose 6-phosphate <=> Sedoheptulose 7-phosphate + D-Glyceraldehyde 3-phosphate. Reaction R08575 (Kole_1872), as in step 2 of module M00007.
10) From the product of step 8: Sedoheptulose 1,7-bisphosphate => Sedoheptulose 7-phosphate. Reaction R01845. No gene is listed for this step.
11) Sedoheptulose 7-phosphate + D-Glyceraldehyde 3-phosphate <=> D-Ribose 5-phosphate + D-Xylulose 5-phosphate. Reaction R01641 (Kole_0893, Kole_0992, Kole_0993), as in step 3 of module M00007.
12) D-Ribose 5-phosphate <=> D-Ribulose 5-phosphate. Reaction R01056 (Kole_0020), as in step 5 of module M00007.
13) From the product of step 11: D-Xylulose 5-phosphate <=> D-Ribulose 5-phosphate. Reaction R01529 (Kole_1941), as in step 4 of module M00007.
14) D-Ribulose 5-phosphate => D-Ribulose 1,5-bisphosphate. Reaction R01523. No gene is listed for this step.

[Citrate cycle, first carbon oxidation, oxaloacetate => 2-oxoglutarate (module M00010, partly present)]
1) Oxaloacetate + Acetyl-CoA <=> Citrate. Citrate + CoA <=> Acetyl-CoA + H2O + Oxaloacetate (R00351, EC 2.3.3.1, 2.3.3.5). Catalysed by citrate synthase: Kole_1230.
2) Citrate => Isocitrate. Reaction R01325 then R01900 or R01324. No gene is listed for this step.
3) Isocitrate => 2-Oxoglutarate. Isocitrate + NADP+ <=> Oxalosuccinate + NADPH + H+ (R01899, EC 1.1.1.42). Catalysed by isocitrate dehydrogenase: Kole_1227. Then: Oxalosuccinate <=> 2-Oxoglutarate + CO2 (R00268, EC 1.1.1.42). Catalysed by isocitrate dehydrogenase: Kole_1227. Alternatively: Isocitrate + NADP+ <=> 2-Oxoglutarate + CO2 + NADPH + H+ (R00267, EC 1.1.1.42). Catalysed by isocitrate dehydrogenase: Kole_1227.

[Propanoyl-CoA metabolism, propanoyl-CoA => succinyl-CoA (module M00741, partly present)]
1) Propanoyl-CoA => (S)-Methylmalonyl-CoA. Reaction R01859. No gene is listed for this step.
2) (S)-Methylmalonyl-CoA => (R)-Methylmalonyl-CoA. (R)-Methylmalonyl-CoA <=> (S)-Methylmalonyl-CoA (R02765, EC 5.1.99.1). Catalysed by methylmalonyl-CoA/ethylmalonyl-CoA epimerase: Kole_1369.
3) (R)-Methylmalonyl-CoA <=> Succinyl-CoA (R00833, EC 5.4.99.2). Catalysed by methylmalonyl-CoA mutase, N-terminal domain: Kole_1372; methylmalonyl-CoA mutase, C-terminal domain: Kole_1371.

[Further reactions]
- Fumarate <=> (S)-Malate. (S)-Malate <=> Fumarate + H2O (R01082, EC 4.2.1.2). Catalysed by fumarate hydratase subunit alpha: Kole_2094; fumarate hydratase subunit beta: Kole_2093.
- Acetoacetyl-CoA <=> Acetyl-CoA. 2 Acetyl-CoA <=> CoA + Acetoacetyl-CoA (R00238, EC 2.3.1.9). Catalysed by acetyl-CoA C-acetyltransferase: Kole_0598.
- Acetyl-CoA <=> Pyruvate. 2 Reduced ferredoxin + Acetyl-CoA + CO2 + 2 H+ <=> 2 Oxidized ferredoxin + Pyruvate + CoA (R01196, EC 1.2.7.1, 1.2.7.11). Catalysed by pyruvate ferredoxin oxidoreductase alpha subunit: Kole_0381; pyruvate ferredoxin oxidoreductase beta subunit: Kole_0382; pyruvate ferredoxin oxidoreductase delta subunit: Kole_0380; pyruvate ferredoxin oxidoreductase gamma subunit: Kole_0379; 2-oxoglutarate/2-oxoacid ferredoxin oxidoreductase subunit alpha: Kole_1740, Kole_2137, Kole_2160; 2-oxoglutarate/2-oxoacid ferredoxin oxidoreductase subunit beta: Kole_0320, Kole_2136, Kole_2159.
- (R)-3-Hydroxybutanoyl-CoA <=> Crotonoyl-CoA. (R)-3-Hydroxybutanoyl-CoA <=> Crotonoyl-CoA + H2O (R03027, EC 4.2.1.55). Catalysed by 3-hydroxybutyryl-CoA dehydratase: Kole_0962.
- (2S)-Ethylmalonyl-CoA <=> (2R)-Ethylmalonyl-CoA (R09979, EC 5.1.99.1). Catalysed by methylmalonyl-CoA/ethylmalonyl-CoA epimerase: Kole_1369.
- Pyruvate => Phosphoenolpyruvate. ATP + Pyruvate + Orthophosphate <=> AMP + Phosphoenolpyruvate + Diphosphate (R00206, EC 2.7.9.1). Catalysed by pyruvate, orthophosphate dikinase: Kole_1743.
- Succinyl-CoA <=> 2-Oxoglutarate. 2 Reduced ferredoxin + Succinyl-CoA + CO2 + 2 H+ <=> 2 Oxidized ferredoxin + 2-Oxoglutarate + CoA (R01197, EC 1.2.7.11, 1.2.7.3). Catalysed by 2-oxoglutarate/2-oxoacid ferredoxin oxidoreductase subunit alpha: Kole_1740, Kole_2137, Kole_2160; 2-oxoglutarate/2-oxoacid ferredoxin oxidoreductase subunit beta: Kole_0320, Kole_2136, Kole_2159; 2-oxoglutarate ferredoxin oxidoreductase subunit delta: Kole_1741, Kole_2161; 2-oxoglutarate ferredoxin oxidoreductase subunit gamma: Kole_0319, Kole_2158.
- Glycine => L-Serine. 5,10-Methylenetetrahydrofolate + Glycine + H2O <=> Tetrahydrofolate + L-Serine (R00945, EC 2.1.2.1). Catalysed by glycine hydroxymethyltransferase: Kole_1456.
- D-Glycerate => 2-Phospho-D-glycerate. D-Glycerate + ATP <=> 2-Phospho-D-glycerate + ADP (R08572, EC 2.7.1.165). Catalysed by glycerate 2-kinase: Kole_1768.
- (S)-Malate <=> Pyruvate. (S)-Malate + NAD+ <=> Pyruvate + CO2 + NADH + H+ (R00214, EC 1.1.1.38). Catalysed by malate dehydrogenase (oxaloacetate-decarboxylating): Kole_0487.
- Formate + Tetrahydrofolate => 10-Formyltetrahydrofolate. Tetrahydrofolate + Formate + ATP <=> ADP + Orthophosphate + 10-Formyltetrahydrofolate (R00943, EC 6.3.4.3). Catalysed by formate--tetrahydrofolate ligase: Kole_2114.
- 10-Formyltetrahydrofolate => 5,10-Methenyltetrahydrofolate. 5,10-Methenyltetrahydrofolate + H2O <=> 10-Formyltetrahydrofolate + H+ (R01655, EC 3.5.4.9). Catalysed by methylenetetrahydrofolate dehydrogenase (NADP+) / methenyltetrahydrofolate cyclohydrolase: Kole_2113; methenyltetrahydrofolate cyclohydrolase: Kole_1686.
- 5,10-Methenyltetrahydrofolate => 5,10-Methylenetetrahydrofolate. 5,10-Methylenetetrahydrofolate + NADP+ <=> 5,10-Methenyltetrahydrofolate + NADPH (R01220, EC 1.5.1.5). Catalysed by methylenetetrahydrofolate dehydrogenase (NADP+) / methenyltetrahydrofolate cyclohydrolase: Kole_2113.
- Oxaloacetate => Phosphoenolpyruvate. ATP + Oxaloacetate <=> ADP + Phosphoenolpyruvate + CO2 (R00341, EC 4.1.1.49). Catalysed by phosphoenolpyruvate carboxykinase (ATP): Kole_0847.
- O-Phospho-L-serine => L-Serine. O-Phospho-L-serine + H2O <=> L-Serine + Orthophosphate (R00582, EC 3.1.3.3). Catalysed by phosphoserine phosphatase: Kole_1931.
- D-Ribose 5-phosphate <=> 5-Phospho-alpha-D-ribose 1-diphosphate. ATP + D-Ribose 5-phosphate <=> AMP + 5-Phospho-alpha-D-ribose 1-diphosphate (R01049, EC 2.7.6.1). Catalysed by ribose-phosphate pyrophosphokinase: Kole_1733.
- 2-Oxoglutarate <=> L-Glutamate. L-Glutamate + NADP+ + H2O <=> 2-Oxoglutarate + Ammonia + NADPH + H+ (R00248, EC 1.4.1.3). Catalysed by glutamate dehydrogenase (NAD(P)+): Kole_0297, Kole_1402.
- D-Glyceraldehyde => D-Glycerate. D-Glyceraldehyde + H2O + Oxidized ferredoxin <=> D-Glycerate + H+ + Reduced ferredoxin (R08571, EC 1.2.7.5). Catalysed by aldehyde:ferredoxin oxidoreductase: Kole_1088.
- Pyruvate => Acetyl-CoA. Pyruvate + CoA + NAD+ <=> Acetyl-CoA + CO2 + NADH + H+ (R00209, EC 1.2.1.104). Catalysed by dihydrolipoyl dehydrogenase: Kole_1390.
- 2-Oxoglutarate => Succinyl-CoA. 2-Oxoglutarate + CoA + NAD+ <=> Succinyl-CoA + CO2 + NADH + H+ (R08549, EC 1.2.1.105). Catalysed by dihydrolipoyl dehydrogenase: Kole_1390.
- alpha-D-Glucose 6-phosphate <=> beta-D-Fructose 6-phosphate (R02740, EC 5.3.1.9). Catalysed by glucose-6-phosphate isomerase: Kole_0178.
- Ammonia => Carbamoyl phosphate. ATP + Ammonia + HCO3- <=> ADP + Carbamoyl phosphate + H2O (R00150, EC 2.7.2.2). Catalysed by carbamate kinase: Kole_1432.

[Modules complete in this genome]
- Cysteine biosynthesis, serine => cysteine (M00021)
- Glycolysis, core module involving three-carbon compounds (M00002)
- PRPP biosynthesis, ribose-5P => PRPP (M00005)
- Glycolysis (Embden-Meyerhof pathway), glucose => pyruvate (M00001)
- Pentose phosphate pathway, non-oxidative phase, fructose-6P => ribose-5P (M00007)
- Glycine cleavage system (M00621)
- Phosphate acetyltransferase-acetate kinase pathway, acetyl-CoA => acetate (M00579)
- Pyruvate oxidation, pyruvate => acetyl-CoA (M00307)
